Nitrogen metabolism in an organism or community that the file does not name
Subsystem of P2_C2 (Mvgnu/glyclact), a genome-scale metabolic model of an organism or community that the file does not name. It holds 10 reactions and 8 genes.
The model file names no subsystems; reactions are grouped by the subsystem or pathway that their identifiers have in BiGG, VMH, KEGG or MetaCyc, so a group may be only a fragment of its pathway.

- Agmatine + H2O => N-Carbamoylputrescine + Ammonium in the cytosol. Agmatine deaminase (EC 3.5.3.12), no gene assigned.
- N-Carbamoylputrescine + 2 H2O + H+ => Bicarbonate + Ammonium + Putrescine in the cytosol. N-carbamoylputrescine amidohydrolase, encoded by IIHBOHIA_01143.
- ATP + Bicarbonate + Urea <=> ADP + Allophanate + H+ + Phosphate in the cytosol. Urea carboxylase (EC 6.3.4.6), encoded by IIHBOHIA_00558.
- Allophanate + H2O + 3 H+ => 2 CO2 + 2 Ammonium in the cytosol. Allophanate hydrolase (EC 3.5.1.54), encoded by IIHBOHIA_00558 or IIHBOHIA_04017.
- L-Glutamate + H2O + NAD+ <=> 2-Oxoglutarate + 2 H+ + NADH + Ammonia in the cytosol. Glutamate dehydrogenase (NAD) (EC 1.4.1.2, 1.4.1.3, 1.4.1.4), encoded by IIHBOHIA_00800.
- CO2 + 5,10-Methylenetetrahydrofolate + NADH + Ammonium => Glycine + NAD+ + 5,6,7,8-Tetrahydrofolate in the cytosol. Glycine cleavage system, cytosol (EC 1.4.4.2, 1.8.1.4, 2.1.2.10), encoded by IIHBOHIA_02441.
- CO2 + H2O <=> Carbonic acid in the cytosol. Carboxylic acid dissociation, encoded by IIHBOHIA_01067.
- 4 H+ + 3 NADH + Nitrite => H2O + 3 NAD+ + Ammonium hydroxide in the cytosol. Nitrite reductase (NADH), encoded by IIHBOHIA_00194 and IIHBOHIA_00195.
- 4 H+ + 3 NADPH + Nitrite => H2O + 3 NADP+ + Ammonium hydroxide in the cytosol. Nitrite reductase (NADPH) (EC 1.7.1.4), encoded by IIHBOHIA_00194 and IIHBOHIA_00195.
- H2O + O2 + Phenethylamine => Hydrogen peroxide + Ammonium + Phenylacetaldehyde in the periplasm. Phenethylamine oxidase (EC 1.4.3.21, 1.4.3.22, 1.4.3.4, 1.4.3.6), no gene assigned.